A KEGG organism pathway
Organism: Klebsiella pneumoniae subsp. pneumoniae KPNIH27 (Prokaryotes > Bacteria > Enterobacteria > Klebsiella)
Derived from the reference map by orthology, which does not show that the pathway is active here.
Only part of this genome's gene assignments is listed here.

## Reaction sequence 1 (genes listed for only part of it)
1. D-Fructose 6-phosphate => D-Glucosamine 6-phosphate. L-Glutamine + D-Fructose 6-phosphate <=> L-Glutamate + D-Glucosamine 6-phosphate (R00768, EC 2.6.1.16). Catalysed by glutamine---fructose-6-phosphate transaminase (isomerizing): KPNIH27_25345.
2. D-Glucosamine 6-phosphate <=> alpha-D-Glucosamine 1-phosphate. alpha-D-Glucosamine 1-phosphate <=> D-Glucosamine 6-phosphate (R02060, EC 5.4.2.10). Catalysed by phosphoglucosamine mutase: glmM (KPNIH27_22570).
3. alpha-D-Glucosamine 1-phosphate => N-Acetyl-alpha-D-glucosamine 1-phosphate. Acetyl-CoA + alpha-D-Glucosamine 1-phosphate <=> CoA + N-Acetyl-alpha-D-glucosamine 1-phosphate (R05332, EC 2.3.1.157). Catalysed by bifunctional UDP-N-acetylglucosamine pyrophosphorylase / glucosamine-1-phosphate N-acetyltransferase: glmU (KPNIH27_25350).
4. N-Acetyl-alpha-D-glucosamine 1-phosphate => UDP-N-acetyl-alpha-D-glucosamine. UTP + N-Acetyl-alpha-D-glucosamine 1-phosphate <=> Diphosphate + UDP-N-acetyl-alpha-D-glucosamine (R00416, EC 2.7.7.23). Catalysed by bifunctional UDP-N-acetylglucosamine pyrophosphorylase / glucosamine-1-phosphate N-acetyltransferase: glmU.
5. UDP-N-acetyl-alpha-D-glucosamine => UDP-N-acetyl-3-(1-carboxyvinyl)-D-glucosamine. Reaction R00660.
6. UDP-N-acetyl-3-(1-carboxyvinyl)-D-glucosamine => UDP-N-acetylmuramate. UDP-N-acetylmuramate + NAD+ <=> UDP-N-acetyl-3-(1-carboxyvinyl)-D-glucosamine + NADH + H+ (R03191, EC 1.3.1.98). Catalysed by UDP-N-acetylmuramate dehydrogenase: murB (KPNIH27_01065). Alternatively: UDP-N-acetylmuramate + NADP+ <=> UDP-N-acetyl-3-(1-carboxyvinyl)-D-glucosamine + NADPH + H+ (R03192, EC 1.3.1.98). Catalysed by UDP-N-acetylmuramate dehydrogenase: murB.

## Reaction sequence 2
1. alpha-D-Glucose => alpha-D-Glucose 6-phosphate. ATP + alpha-D-Glucose <=> ADP + alpha-D-Glucose 6-phosphate (R01786, EC 2.7.1.2). Catalysed by glucokinase: glk (KPNIH27_18200).
2. alpha-D-Glucose 6-phosphate <=> D-Glucose 1-phosphate. D-Glucose 1-phosphate <=> alpha-D-Glucose 6-phosphate (R00959, EC 5.4.2.2). Catalysed by phosphoglucomutase: KPNIH27_07215.
3. D-Glucose 1-phosphate <=> UDP-glucose. UTP + D-Glucose 1-phosphate <=> Diphosphate + UDP-glucose (R00289, EC 2.7.7.9). Catalysed by UTP--glucose-1-phosphate uridylyltransferase: KPNIH27_15275, KPNIH27_17070.

## Reaction sequence 3
1. UDP-glucose => UDP-glucuronate. UDP-glucose + H2O + 2 NAD+ <=> UDP-glucuronate + 2 NADH + 2 H+ (R00286, EC 1.1.1.22). Catalysed by UDPglucose 6-dehydrogenase: KPNIH27_17000.
2. UDP-glucuronate <=> UDP-D-galacturonate (R01385, EC 5.1.3.6). Catalysed by UDP-glucuronate 4-epimerase: KPNIH27_16995.

## Reaction sequence 4
1. UDP-glucose <=> UDP-alpha-D-galactose (R00291, EC 5.1.3.2). Catalysed by UDP-glucose 4-epimerase: KPNIH27_07495.
2. UDP-alpha-D-galactose <=> UDP-alpha-D-galactofuranose (R00505, EC 5.4.99.9). Catalysed by UDP-galactopyranose mutase: KPNIH27_16975.

## Further reactions
  1,6-Anhydro-N-acetyl-beta-muramate => N-Acetylmuramic acid 6-phosphate. ATP + 1,6-Anhydro-N-acetyl-beta-muramate + H2O <=> ADP + N-Acetylmuramic acid 6-phosphate (R12755, EC 2.7.1.170). Catalysed by anhydro-N-acetylmuramic acid kinase: anmK (KPNIH27_14150).
  D-Fructose 6-phosphate <=> D-Mannose 6-phosphate. D-Mannose 6-phosphate <=> D-Fructose 6-phosphate (R00772, EC 5.3.1.8). Catalysed by mannose-6-phosphate isomerase: KPNIH27_11785.
  alpha-D-Galactose => alpha-D-Galactose 1-phosphate. ATP + alpha-D-Galactose <=> ADP + alpha-D-Galactose 1-phosphate (R01092, EC 2.7.1.6). Catalysed by galactokinase: KPNIH27_07485.
  D-Glucosamine 6-phosphate => D-Fructose 6-phosphate. D-Glucosamine 6-phosphate + H2O <=> D-Fructose 6-phosphate + Ammonia (R00765, EC 3.5.99.6). Catalysed by glucosamine-6-phosphate deaminase: nagB (KPNIH27_07160).
  UDP-N-acetyl-alpha-D-glucosamine <=> UDP-N-acetyl-D-mannosamine (R00420, EC 5.1.3.14). Catalysed by UDP-N-acetylglucosamine 2-epimerase (non-hydrolysing): KPNIH27_00730.
  N-Acetyl-D-glucosamine 6-phosphate => D-Glucosamine 6-phosphate. N-Acetyl-D-glucosamine 6-phosphate + H2O <=> D-Glucosamine 6-phosphate + Acetate (R02059, EC 3.5.1.25). Catalysed by N-acetylglucosamine-6-phosphate deacetylase: nagA (KPNIH27_07155).
  N-Acetyl-D-glucosamine => N-Acetyl-D-glucosamine 6-phosphate. Protein N(pi)-phospho-L-histidine + N-Acetyl-D-glucosamine <=> Protein histidine + N-Acetyl-D-glucosamine 6-phosphate (R05199, EC 2.7.1.193). Catalysed by sugar PTS system EIIA component: KPNIH27_18335; N-acetylglucosamine PTS system EIICBA or EIICB component: KPNIH27_07165.
  Chitobiose => N-Acetyl-D-glucosamine. Chitobiose + H2O <=> 2 N-Acetyl-D-glucosamine (R00022, EC 3.2.1.52). Catalysed by beta-N-acetylhexosaminidase: KPNIH27_09370.
  N-Acetylmuramate => N-Acetylmuramic acid 6-phosphate. N-Acetylmuramate + Protein N(pi)-phospho-L-histidine <=> N-Acetylmuramic acid 6-phosphate + Protein histidine (R08559, EC 2.7.1.192). Catalysed by sugar PTS system EIIA component: KPNIH27_18335; N-acetylmuramic acid PTS system EIICB component: murP (KPNIH27_24920).
  alpha-D-Glucose 6-phosphate <=> beta-D-Fructose 6-phosphate (R02740, EC 5.3.1.9). Catalysed by glucose-6-phosphate isomerase: pgi (KPNIH27_01345).
  alpha-D-Glucose 6-phosphate <=> D-Fructose 6-phosphate (R13199, EC 5.3.1.9). Catalysed by glucose-6-phosphate isomerase: pgi.
  D-Glucose 1-phosphate <=> ADP-glucose. ATP + D-Glucose 1-phosphate <=> Diphosphate + ADP-glucose (R00948, EC 2.7.7.27). Catalysed by glucose-1-phosphate adenylyltransferase: glgC (KPNIH27_23590).
  D-Glucose 1-phosphate => dTDP-glucose. dTTP + D-Glucose 1-phosphate <=> Diphosphate + dTDP-glucose (R02328, EC 2.7.7.24). Catalysed by glucose-1-phosphate thymidylyltransferase: KPNIH27_00745.
  UDP-L-arabinose <=> UDP-L-arabinofuranose (R09009, EC 5.4.99.9). Catalysed by UDP-galactopyranose mutase: KPNIH27_16975.
  D-Mannose => D-Mannose 6-phosphate. Protein N(pi)-phospho-L-histidine + D-Mannose <=> Protein histidine + D-Mannose 6-phosphate (R02630, EC 2.7.1.191). Catalysed by mannose PTS system EIIAB component: KPNIH27_16175; mannose PTS system EIIC component: KPNIH27_16180; mannose PTS system EIID component: KPNIH27_16185.
  D-Fructose => D-Fructose 6-phosphate. ATP + D-Fructose <=> ADP + D-Fructose 6-phosphate (R00760, EC 2.7.1.4). Catalysed by fructokinase: KPNIH27_05250, KPNIH27_06185, KPNIH27_20035.
  D-Glucose => alpha-D-Glucose 6-phosphate. Protein N(pi)-phospho-L-histidine + D-Glucose <=> Protein histidine + alpha-D-Glucose 6-phosphate (R02738, EC 2.7.1.199). Catalysed by sugar PTS system EIIA component: KPNIH27_18335; maltose/glucose PTS system EIICB component: KPNIH27_11770.

This pathway is Amino sugar and nucleotide sugar metabolism - Klebsiella pneumoniae subsp. pneumoniae KPNIH27.
KEGG pathway kpz00520
Class: Metabolism > Glycan biosynthesis and metabolism

## Modules complete in this genome
  UDP-Glc biosynthesis, Glc => UDP-Glc (M00549)
  UDP-Gal biosynthesis, Gal => UDP-Gal (M00554)
  UDP-GlcNAc biosynthesis, prokaryotes, Fru-6P => UDP-GlcNAc (M00909)
  UDP-MurNAc biosynthesis, Fru-6P => UDP-MurNAc (M00995)
  UDP-GlcA/GalA biosynthesis, UDP-Glc => UDP-GlcA => UDP-GalA (M00999)
  UDP-Galf biosynthesis, UDP-Glc => UDP-Galf (M01004)
